# Cardiolipin Biosynthesis CL(16:1(9Z)/18:1(9Z)/22:6(4Z,7Z,10Z,13Z,16Z,19Z)/18:1(9Z)) (SMP0093202, PW094223)

Organism: Rattus norvegicus
Category: Metabolic

## Description
Cardiolipin (CL) is an important component of the inner mitochondrial membrane where it constitutes about 20% of the total lipid composition. It is essential for the optimal function of numerous enzymes that are involved in mitochondrial energy metabolism (Wikipedia). Cardiolipin biosynthesis occurs mainly in the mitochondria, but there also exists an alternative synthesis route for CDP-diacylglycerol that takes place in the endoplasmic reticulum. This second route may supplement this pathway. All membrane-localized enzymes are coloured dark green in the image. First, dihydroxyacetone phosphate (or glycerone phosphate) from glycolysis is used by the cytosolic enzyme glycerol-3-phosphate dehydrogenase [NAD(+)] to synthesize sn-glycerol 3-phosphate. Second, the mitochondrial outer membrane enzyme glycerol-3-phosphate acyltransferase esterifies an acyl-group to the sn-1 position of sn-glycerol 3-phosphate to form 1-acyl-sn-glycerol 3-phosphate (lysophosphatidic acid or LPA). Third, the enzyme 1-acyl-sn-glycerol-3-phosphate acyltransferase converts LPA into phosphatidic acid (PA or 1,2-diacyl-sn-glycerol 3-phosphate) by esterifying an acyl-group to the sn-2 position of the glycerol backbone. PA is then transferred to the inner mitochondrial membrane to continue cardiolipin synthesis. Fourth, magnesium-dependent phosphatidate cytidylyltransferase catalyzes the conversion of PA into CDP-diacylglycerol. Fifth, CDP-diacylglycerol--glycerol-3-phosphate 3-phosphatidyltransferase synthesizes phosphatidylglycerophosphate (PGP). Sixth, phosphatidylglycerophosphatase and protein-tyrosine phosphatase dephosphorylates PGP to form phosphatidylglycerol (PG). Last, cardiolipin synthase catalyzes the synthesis of cardiolipin by transferring a phosphatidyl group from a second CDP-diacylglycerol to PG. It requires a divalent metal cation cofactor.

## Proteins
Phosphatidate cytidylyltransferase (Cds2, G3V8W2); Phosphatidylglycerophosphatase and protein-tyrosine phosphatase 1 (Ptpmt1, G3V7B6); CDP-diacylglycerol--glycerol-3-phosphate 3-phosphatidyltransferase (Pgs1, D4A5W8); Cardiolipin synthase (CMP-forming) (Crls1, Q5U2V5); Glycerol-3-phosphate dehydrogenase [NAD(+)] (Gpd1l, D3ZAP9); Glycerol-3-phosphate acyltransferase 2, mitochondrial (Gpat2, D3ZI76); 1-acylglycerol-3-phosphate O-acyltransferase 1

## Metabolites
CDP-DG(16:1(9Z)/18:1(9Z)); CDP-DG(22:6(4Z,7Z,10Z,13Z,16Z,19Z)/18:1(9Z)); CL(16:1(9Z)/18:1(9Z)/22:6(4Z,7Z,10Z,13Z,16Z,19Z)/18:1(9Z)); Coenzyme A; Cytidine monophosphate; Cytidine triphosphate; Dihydroxyacetone phosphate; Glycerol 3-phosphate; Hydrogen Ion; LPA(16:1(9Z)/0:0); NAD; NADH; Oleoyl-CoA; PA(16:1(9Z)/18:1(9Z)); PG(16:1(9Z)/18:1(9Z)); PGP(16:1(9Z)/18:1(9Z)); Palmitoleyl-CoA; Phosphate; Pyrophosphate; Water

## Steps
1. NADH + Dihydroxyacetone phosphate + Hydrogen Ion => NAD + Glycerol 3-phosphate; enzyme: Glycerol-3-phosphate dehydrogenase [NAD(+)], cytoplasmic (Gpd1l)
2. Palmitoleyl-CoA + Glycerol 3-phosphate => Coenzyme A + LPA(16:1(9Z)/0:0); enzyme: Glycerol-3-phosphate acyltransferase 2, mitochondrial (Gpat2)
3. LPA(16:1(9Z)/0:0) + Oleoyl-CoA => Coenzyme A + PA(16:1(9Z)/18:1(9Z)); enzyme: 1-acylglycerol-3-phosphate O-acyltransferase 1
4. Transport: PA(16:1(9Z)/18:1(9Z)) [Mitochondrial Outer Membrane] => PA(16:1(9Z)/18:1(9Z)) [Mitochondrial Inner Membrane]
5. PA(16:1(9Z)/18:1(9Z)) + Cytidine triphosphate => Pyrophosphate + CDP-DG(16:1(9Z)/18:1(9Z)); enzyme: Phosphatidate cytidylyltransferase (Cds2); EC 2.7.7.41
6. Glycerol 3-phosphate + CDP-DG(16:1(9Z)/18:1(9Z)) => Cytidine monophosphate + PGP(16:1(9Z)/18:1(9Z)); enzyme: CDP-diacylglycerol--glycerol-3-phosphate 3-phosphatidyltransferase (Pgs1); EC 2.7.8.5
7. Water + PGP(16:1(9Z)/18:1(9Z)) => PG(16:1(9Z)/18:1(9Z)) + Phosphate; enzyme: Phosphatidylglycerophosphatase and protein-tyrosine phosphatase 1 (Ptpmt1)
8. CDP-DG(22:6(4Z,7Z,10Z,13Z,16Z,19Z)/18:1(9Z)) + PG(16:1(9Z)/18:1(9Z)) => Cytidine monophosphate + CL(16:1(9Z)/18:1(9Z)/22:6(4Z,7Z,10Z,13Z,16Z,19Z)/18:1(9Z)); enzyme: Cardiolipin synthase (CMP-forming) (Crls1)

## Linked pathways
Glycolysis via Dihydroxyacetone phosphate